Amino sugar and nucleotide sugar metabolism in Mycoplasmopsis synoviae ATCC 25204
Subsystem of KBase model GCF_000969765.1, a genome-scale metabolic model of Mycoplasmopsis synoviae ATCC 25204. It holds 9 reactions and 5 genes.
The model file names no subsystems; reactions are grouped by the subsystem or pathway that their identifiers have in BiGG, VMH, KEGG or MetaCyc, so a group may be only a fragment of its pathway.

1. N-Acetylneuraminate pyruvate-lyase (N-acetyl-D-mannosamine-forming) (rxn01322_c0), EC 2.7.1.59, 4.1.3.3, 4.2.1.66
   Neu5Ac <-> Pyruvate + N-Acetyl-D-mannosamine  (cytosol)
   Genes: VY93_RS01140

2. ATP:N-acyl-D-mannosamine 6-phosphotransferase (rxn01951_c0), EC 2.7.1.60
   ATP + N-Acetyl-D-mannosamine <-> ADP + H+ + N-Acetylmannosamine 6-phosphate  (cytosol)
   Genes: VY93_RS01125

3. N-Acetyl-D-glucosamine 6-phosphate 2-epimerase (rxn01506_c0), EC 5.1.3.9
   N-Acetyl-D-glucosamine 6-phosphate <-> N-Acetylmannosamine 6-phosphate  (cytosol)
   Genes: VY93_RS01135

4. UDP-N-acetyl-D-glucosamine 2-epimerase (rxn00292_c0), EC 3.2.1.183, 5.1.3.14
   UDP + N-Acetyl-D-mannosamine -> H2O + UDP-N-acetylglucosamine  (cytosol)

5. Phosphoenolpyruvate:UDP-N-acetyl-D-glucosamine 1-carboxyvinyl-transferase (rxn00461_c0), EC 2.5.1.7
   UDP-N-acetylglucosamine + Phosphoenolpyruvate -> Phosphate + UDP-N-acetylglucosamine enolpyruvate  (cytosol)

6. UDP-N-acetylmuramate:NADP+ oxidoreductase (rxn02285_c0), EC 1.1.1.158, 1.3.1.98
   NADPH + H+ + UDP-N-acetylglucosamine enolpyruvate -> NADP + UDP-MurNAc  (cytosol)

7. N-Acetyl-D-glucosamine-6-phosphate amidohydrolase (rxn01484_c0), EC 3.5.1.25
   H2O + N-Acetyl-D-glucosamine 6-phosphate <-> Acetate + D-Glucosamine phosphate  (cytosol)
   Genes: VY93_RS01120

8. D-glucosamine-6-phosphate aminohydrolase (ketol isomerizing) (rxn00552_c0), EC 3.5.99.6
   H2O + D-Glucosamine phosphate <-> NH3 + D-fructose-6-phosphate  (cytosol)
   Genes: VY93_RS01115

9. ATP:N-acetyl-D-glucosamine 6-phosphotransferase (rxn00892_c0), EC 2.7.1.59
   ADP + H+ + N-Acetyl-D-glucosamine 6-phosphate -> ATP + N-Acetyl-D-glucosamine  (cytosol)